Carbon fixation in photosynthetic organisms in Dehalobacter sp. CF
Subsystem of Path2Models BMID000000142800, a genome-scale metabolic model of Dehalobacter sp. CF. It holds 15 reactions and 15 genes.
The model assigns no subsystems; reactions are grouped by the KEGG pathway of their KEGG reaction, so a group may be only a fragment of its pathway. Arrows are two-way because the pipeline did not curate directions.

- D-fructofuranose 1,6-bisphosphate(4-) ⇌ D-glyceraldehyde 3-phosphate + glycerone phosphate in the intracellular. D-fructose-1,6-bisphosphate D-glyceraldehyde-3-phosphate-lyase (glycerone-phosphate-forming) (EC 4.1.2.13), encoded by DCF50_p2811.
- H(+) + NADH(2-) + 3-phosphonato-D-glyceroyl phosphate(4-) ⇌ D-glyceraldehyde 3-phosphate + NAD(+) + phosphate in the intracellular. D-glyceraldehyde-3-phosphate:NAD+ oxidoreductase (phosphorylating) (EC 1.2.1.12, 1.2.1.13, 1.2.1.59), encoded by DCF50_p652.
- glycerone phosphate ⇌ D-glyceraldehyde 3-phosphate in the intracellular. D-glyceraldehyde-3-phosphate aldose-ketose-isomerase (EC 5.3.1.1), encoded by DCF50_p2828.
- sedoheptulose 7-phosphate(2-) + D-glyceraldehyde 3-phosphate ⇌ D-xylulose 5-phosphate(2-) + D-ribose 5-phosphate in the intracellular. Sedoheptulose-7-phosphate:D-glyceraldehyde-3-phosphate glycolaldehyde transferase (EC 2.2.1.1), encoded by DCF50_p1570 or DCF50_p2853 or DCF50_p2854.
- D-ribulose 5-phosphate(2-) ⇌ D-ribose 5-phosphate in the intracellular. D-ribose-5-phosphate aldose-ketose-isomerase (EC 5.3.1.20, 5.3.1.6), encoded by DCF50_p2891.
- D-xylulose 5-phosphate(2-) ⇌ D-ribulose 5-phosphate(2-) in the intracellular. D-Ribulose-5-phosphate 3-epimerase (EC 5.1.3.1), encoded by DCF50_p2178.
- D-xylulose 5-phosphate(2-) + D-erythrose 4-phosphate(2-) ⇌ D-glyceraldehyde 3-phosphate + beta-D-fructofuranose 6-phosphate(2-) in the intracellular. D-Fructose 6-phosphate:D-glyceraldehyde-3-phosphate glycolaldehyde transferase (EC 2.2.1.1), encoded by DCF50_p1570 or DCF50_p2853 or DCF50_p2854.
- H(+) + 3-phosphonato-D-glyceroyl phosphate(4-) + NADPH ⇌ NADP(+) + D-glyceraldehyde 3-phosphate + phosphate in the intracellular. D-glyceraldehyde-3-phosphate:NADP+ oxidoreductase (phosphorylating) (EC 1.2.1.13, 1.2.1.59), encoded by DCF50_p652.
- H2O + D-fructofuranose 1,6-bisphosphate(4-) ⇌ beta-D-fructofuranose 6-phosphate(2-) + phosphate in the intracellular. D-Fructose-1,6-bisphosphate 1-phosphohydrolase (EC 3.1.3.11), encoded by DCF50_p2899 or DCF50_p872.
- NAD(+) + (S)-malate ⇌ NADH(2-) + CO(2) + pyruvate in the intracellular. (S)-malate:NAD+ oxidoreductase (decarboxylating) (EC 1.1.1.38, 1.1.1.39, 1.1.1.40, 4.1.1.3), encoded by DCF50_p397.
- pyruvate + ATP + phosphate ⇌ H(+) + diphosphate(3-) + AMP + phosphoenolpyruvate in the intracellular. ATP:pyruvate,phosphate phosphotransferase (EC 2.7.9.1), encoded by DCF50_p2541.
- pyruvate + L-glutamate ⇌ 2-oxoglutarate + L-alanine zwitterion in the intracellular. L-Alanine:2-oxoglutarate aminotransferase (EC 2.6.1.2), encoded by DCF50_p1853 or DCF50_p2764.
- oxaloacetate + L-glutamate ⇌ 2-oxoglutarate + L-aspartate(1-) in the intracellular. L-Aspartate:2-oxoglutarate aminotransferase (EC 2.6.1.1), encoded by DCF50_p1853 or DCF50_p2764.
- D-erythrose 4-phosphate(2-) + glycerone phosphate ⇌ sedoheptulose 1,7-bisphosphate(4-) in the intracellular. Sedoheptulose 1,7-bisphosphate D-glyceraldehyde-3-phosphate-lyase (EC 4.1.2.-, 4.1.2.13), encoded by DCF50_p2811.
- 3-phosphonato-D-glyceroyl phosphate(4-) + ADP ⇌ 3-phospho-D-glycerate + ATP in the intracellular. ATP:3-phospho-D-glycerate 1-phosphotransferase (EC 2.7.2.3), encoded by DCF50_p2829.